A KEGG organism pathway
Organism: Aminobacter sp. Y103A (Prokaryotes > Bacteria > Alphaproteobacteria > Aminobacter)
Genes are placed on KEGG's reference pathway by orthology. The organism may not use every step.

Genes:
- Amn_05170: endonuclease III [K10773; EC 3.2.2.-, 4.2.99.18]
- Amn_16440: A/G-specific adenine glycosylase [K03575; EC 3.2.2.31]
- Amn_07300: DNA-formamidopyrimidine glycosylase [K10563; EC 3.2.2.23, 4.2.99.18]
- Amn_45880: DNA-3-methyladenine glycosidase [K01247; EC 3.2.2.21]
- Amn_14630: 3-methyladenine DNA glycosylase [K01246; EC 3.2.2.20]
- Amn_17790: DNA polymerase [K21929; EC 3.2.2.27]
- Amn_18140: DNA polymerase [K21929; EC 3.2.2.27]
- Amn_44240: DNA polymerase [K21929; EC 3.2.2.27]
- Amn_28650: exodeoxyribonuclease III [K01142; EC 3.1.11.2]
- Amn_30880: exodeoxyribonuclease III [K01142; EC 3.1.11.2]
- Amn_52050: exodeoxyribonuclease III [K01142; EC 3.1.11.2]
- Amn_04530: DNA polymerase I [K02335; EC 2.7.7.7]
- Amn_30250: single-stranded-DNA-specific exonuclease RecJ [K07462; EC 3.1.-.-]
- Amn_36180: NAD-dependent DNA ligase LigA [K01972; EC 6.5.1.2]

Name of this pathway: Base excision repair - Aminobacter sp. Y103A
KEGG pathway amis03410
Class: Genetic Information Processing > Replication and repair

Base excision repair (BER) is the predominant DNA damage repair pathway for the processing of small base lesions, derived from oxidation and alkylation damages. BER is normally defined as DNA repair initiated by lesion-specific DNA glycosylases and completed by either of the two sub-pathways: short-patch BER where only one nucleotide is replaced and long-patch BER where 2-13 nucleotides are replaced. Each sub-pathway of BER relies on the formation of protein complexes that assemble at the site of the DNA lesion and facilitate repair in a coordinated fashion. This process of complex formation appears to provide an increase in specificity and efficiency to the BER pathway, thereby facilitating the maintenance of genome integrity by preventing the accumulation of highly toxic repair intermediates.
